Exchange and demand reactions in Lactiplantibacillus plantarum
Subsystem of Lactobacillus plantarum strain LP2 (Tjmoutinho/Lactobacillus), a genome-scale metabolic model of Lactiplantibacillus plantarum. It holds 101 reactions.

Boundary reactions, extracellular, both ways: H+; L-methionine R-oxide; Pb; Glycine; L-alanylglycine; ala-L-Thr-L; ala-L-glu-L; Salicin; Cd2+; GLUM; D-Fructose; Glycerol-3-phosphate; H2O; L-Glutamate; Na+; Cu2+; L-Arabinose; D-Mannitol; Cys-Gly; GLCN; NH3; Fe2+; Maltose; Glycerol; Gly-Met; Phosphate; L-Methionine; Choline sulfate; Zn2+; Choline; ala-L-asp-L; Sucrose; Dulcose; Gly-Phe; D-Serine; L-Serine; Xylose; Ferrichrome; D-Methionine; N-Acetyl-D-glucosamine; Butyro-betaine; Gly-Cys; Ursin; XAN; Gly-Gln; Allantoin; Riboflavin; Sorbitol; D-Alanine; Galactose; L-Malate; 2-Oxoglutarate; Cytosine; Mg; D-Mannose; Thiamin; L-Lactate; L-Lysine; BET; Gly-Tyr; fe3; Mn2+; Co2+; ARSENOBETAINE; L-Methionine S-oxide; Hg2+; Ala-Leu; gly-asp-L; D-Glucose; TRHL; D-Ribose; HYXN; crotonobetaine; gly-pro-L; Gly-Leu; BIOT; O2; gly-glu-L; Ala-Gln; Uracil; L-Glutamine; met-L-ala-L; gly-asn-L; K+; Ala-His; CELB; CO2; Cl-; Sulfate; PAN; Heme; Lanosterol; Nicotinamide ribonucleotide; Ca2+; Menaquinone 7; Spermidine; Folate; L-Isoleucine; ocdca; L-Valine.

Boundary reactions, cytosol, both ways: Biomass.